Saha2011- Genome-scale metabolic network of Zea mays (iRS1563) (LucianaMartins26/DielModels): Thiamine metabolism
Organism: Zea mays
20 reactions and 10 genes.
The model file names no subsystems; reactions are grouped by the subsystem or pathway that their identifiers have in BiGG, VMH, KEGG or MetaCyc, so a group may be only a fragment of its pathway.

- Aminoimidazole ribotide Day -> 4-Amino-5-hydroxymethyl-2-methylpyrimidine Day in the cytoplasm Day. rxn02485, no gene assigned.
- 4-Amino-5-hydroxymethyl-2-methylpyrimidine Day + 5-(2-Hydroxyethyl)-4-methylthiazole Day -> H2O Day + Thiamine Day in the cytoplasm Day. Thiamin hydrolase, no gene assigned.
- ATP Day + Thiamine Day -> AMP Day + Thiamin diphosphate Day + 2 H+ Day in the cytoplasm Day. ATP:thiamine diphosphotransferase, encoded by GRMZM2G454425.
- H2O Day + Thiamin diphosphate Day -> Orthophosphate Day + H+ Day + Thiamin monophosphate Day in the cytoplasm Day. Thiamin diphosphate phosphohydrolase, encoded by LOC103634608 or LOC103634608.
- Orthophosphate Day + Thiamine Day -> H2O Day + Thiamin monophosphate Day in the cytoplasm Day. thiamin monophosphate phosphohydrolase, encoded by (LOC100191513 and LOC100273293 and LOC100273293 and LOC100191513) or LOC100191513.
- H+ Day + 4-Methyl-5-(2-phosphoethyl)-thiazole Day + 2-Methyl-4-amino-5-hydroxymethylpyrimidine diphosphate Day -> Diphosphate Day + Thiamin monophosphate Day in the cytoplasm Day. 2-Methyl-4-amino-5-hydroxymethylpyrimidine-diphosphate:4-methyl-5- (2-phosphoethyl)-thiazole 2-methyl-4-aminopyridine-5-methenyltransferase, encoded by LOC541699 and LOC541700.
- Pyruvate Day + H+ Day + D-Glyceraldehyde 3-phosphate Day -> CO2 Day + 1-Deoxy-D-xylulose 5-phosphate Day in the cytoplasm Day. 1-Deoxy-D-xylulose-5-phosphate pyruvate-lyase (carboxylating), no gene assigned.
- ATP Day + 5-(2-Hydroxyethyl)-4-methylthiazole Day -> ADP Day + 2 H+ Day + 4-Methyl-5-(2-phosphoethyl)-thiazole Day in the cytoplasm Day. ATP:4-methyl-5-(2-hydroxyethyl)-thiazole 2-phosphotransferase, encoded by LOC103649574.
- ATP Day + 4-Amino-2-methyl-5-phosphomethylpyrimidine Day -> ADP Day + H+ Day + 2-Methyl-4-amino-5-hydroxymethylpyrimidine diphosphate Day in the cytoplasm Day. ATP:4-amino-2-methyl-5-phosphomethylpyrimidine phosphotransferase, encoded by LOC100144301.
- L-Cysteine Day + [Enzyme]-cysteine Day -> L-Alanine Day + [Enzyme]-S-sulfanylcysteine Day in the cytoplasm Day. L-cysteine:[ThiI] sulfurtransferase, encoded by LOC100272556 or GRMZM2G032496.
- Aminoimidazole ribotide Night -> 4-Amino-5-hydroxymethyl-2-methylpyrimidine Night in the cytoplasm Night. rxn02485, no gene assigned.
- 4-Amino-5-hydroxymethyl-2-methylpyrimidine Night + 5-(2-Hydroxyethyl)-4-methylthiazole Night -> H2O Night + Thiamine Night in the cytoplasm Night. Thiamin hydrolase, no gene assigned.
- Thiamine Night + ATP Night -> AMP Night + Thiamin diphosphate Night + 2 H+ Night in the cytoplasm Night. ATP:thiamine diphosphotransferase, no gene assigned.
- H2O Night + Thiamin diphosphate Night -> Thiamin monophosphate Night + Orthophosphate Night + H+ Night in the cytoplasm Night. Thiamin diphosphate phosphohydrolase, no gene assigned.
- Orthophosphate Night + Thiamine Night -> H2O Night + Thiamin monophosphate Night in the cytoplasm Night. thiamin monophosphate phosphohydrolase, no gene assigned.
- 4-Methyl-5-(2-phosphoethyl)-thiazole Night + 2-Methyl-4-amino-5-hydroxymethylpyrimidine diphosphate Night + H+ Night -> Diphosphate Night + Thiamin monophosphate Night in the cytoplasm Night. 2-Methyl-4-amino-5-hydroxymethylpyrimidine-diphosphate:4-methyl-5- (2-phosphoethyl)-thiazole 2-methyl-4-aminopyridine-5-methenyltransferase, no gene assigned.
- Pyruvate Night + H+ Night + D-Glyceraldehyde 3-phosphate Night -> 1-Deoxy-D-xylulose 5-phosphate Night + CO2 Night in the cytoplasm Night. 1-Deoxy-D-xylulose-5-phosphate pyruvate-lyase (carboxylating), no gene assigned.
- ATP Night + 5-(2-Hydroxyethyl)-4-methylthiazole Night -> ADP Night + 2 H+ Night + 4-Methyl-5-(2-phosphoethyl)-thiazole Night in the cytoplasm Night. ATP:4-methyl-5-(2-hydroxyethyl)-thiazole 2-phosphotransferase, no gene assigned.
- 4-Amino-2-methyl-5-phosphomethylpyrimidine Night + ATP Night -> ADP Night + H+ Night + 2-Methyl-4-amino-5-hydroxymethylpyrimidine diphosphate Night in the cytoplasm Night. ATP:4-amino-2-methyl-5-phosphomethylpyrimidine phosphotransferase, no gene assigned.
- [Enzyme]-cysteine Night + L-Cysteine Night -> [Enzyme]-S-sulfanylcysteine Night + L-Alanine Night in the cytoplasm Night. L-cysteine:[ThiI] sulfurtransferase, no gene assigned.